# Phospholipid Biosynthesis CL(18:0/19:1(9Z)/18:0/19:1(9Z)) (SMP0122073, PW123381)

Organism: Pseudomonas aeruginosa
Category: Metabolite Pathway / Metabolic
Propagated by homology from SMP0001791

## Summary
Phospholipids are membrane components in P. aeruginosa. All phospholipids contain sn-glycerol-3-phosphate esterified with fatty acids at the sn-1 and sn-2 positions. The reaction starts from a glycerone phosphate (dihydroxyacetone phosphate) produced in glycolysis. The glycerone phosphate is transformed into an sn-glycerol 3-phosphate (glycerol 3 phosphate) by NADPH-driven glycerol-3-phosphate dehydrogenase. sn-Glycerol 3-phosphate is transformed to a 1-acyl-sn-glycerol 3-phosphate (lysophosphatidic acid). This can be achieved by an sn-glycerol-3-phosphate acyltransferase that interacts either with a long-chain acyl-CoA or with an acyl-[acp]. The 1-acyl-sn-glycerol 3-phosphate is transformed into a 1,2-diacyl-sn-glycerol 3-phosphate (phosphatidic acid) through a 1-acylglycerol-3-phosphate O-acyltransferase. This compound is then converted into a CPD-diacylglycerol through a CTP phosphatidate cytididyltransferase. CPD-diacylglycerol can be transformed either into an L-1-phosphatidylserine or an L-1-phosphatidylglycerol-phosphate through a phosphatidylserine synthase or a phosphatidylglycerophosphate synthase, respectively. The L-1-phosphatidylserine transforms into L-1-phosphatidylethanolamine through a phosphatidylserine decarboxylase. On the other hand, L-1-phosphatidylglycerol-phosphate gets transformed into an L-1-phosphatidyl-glycerol through a phosphatidylglycerophosphatase. These 2 products combine to produce a cardiolipin and an ethanolamine. The L-1 phosphatidyl-glycerol can also interact with cardiolipin synthase resulting in a glycerol and a cardiolipin.

## Reactions
1. Dihydroxyacetone phosphate + Hydrogen Ion + NADPH => NADP + Glycerol 3-phosphate; enzyme: glycerol-3-phosphate dehydrogenase (aerobic); EC 1.1.1.94
2. acyl-[acp] + Glycerol 3-phosphate => a holo-[acyl-carrier protein] + LPA(18:0/0:0); enzyme: Glycerol-3-phosphate acyltransferase (plsB); EC 2.3.1.15
3. LPA(18:0/0:0) + acyl-[acp] => a holo-[acyl-carrier protein] + PA(18:0/19:1(9Z)); EC 2.3.1.51
4. Cytidine triphosphate + Hydrogen Ion + PA(18:0/19:1(9Z)) => CDP-DG(18:0/19:1(9Z)) + Pyrophosphate
5. CDP-DG(18:0/19:1(9Z)) + Glycerol 3-phosphate => Cytidine monophosphate + Hydrogen Ion + PGP(18:0/19:1(9Z)); EC 2.7.8.5
6. Water + PGP(18:0/19:1(9Z)) => PG(18:0/19:1(9Z)) + Phosphate; enzyme: phosphatidylglycerophosphatase
7. 2 PG(18:0/19:1(9Z)) => Glycerol + CL(18:0/19:1(9Z)/18:0/19:1(9Z)); enzyme: cardiolipin synthase (clsA); EC 2.7.8.-
8. CDP-DG(18:0/19:1(9Z)) + L-Serine => Cytidine monophosphate + Hydrogen Ion + PS(18:0/19:1(9Z))
9. Hydrogen Ion + PS(18:0/19:1(9Z)) => PE(18:0/19:1(9Z)) + Carbon dioxide; enzyme: Phosphatidylserine decarboxylase proenzyme (psd)
10. PG(18:0/19:1(9Z)) + PE(18:0/19:1(9Z)) => Ethanolamine + CL(18:0/19:1(9Z)/18:0/19:1(9Z))
11. (9Z)-Nonadecenoyl-CoA + LPA(18:0/0:0) => Coenzyme A + PA(18:0/19:1(9Z))
12. Stearoyl-CoA + Glycerol 3-phosphate => Coenzyme A + LPA(18:0/0:0); enzyme: Glycerol-3-phosphate acyltransferase (plsB)

## Linked pathways
Glycolysis and Pyruvate Dehydrogenase (SMP0000807) via Dihydroxyacetone phosphate

## Proteins
Cardiolipin synthase A (clsA, B7V5T6); acyl-[acp]; Phosphatidylserine decarboxylase proenzyme (psd, A6VD70); Glycerol-3-phosphate acyltransferase (plsB, B7V2U0)

## Metabolites
(9Z)-Nonadecenoyl-CoA; CDP-DG(18:0/19:1(9Z)); CL(18:0/19:1(9Z)/18:0/19:1(9Z)); Carbon dioxide; Coenzyme A; Cytidine monophosphate; Cytidine triphosphate; Dihydroxyacetone phosphate; Ethanolamine; Glycerol; Glycerol 3-phosphate; Hydrogen Ion; L-Serine; LPA(18:0/0:0); NADP; NADPH; PA(18:0/19:1(9Z)); PE(18:0/19:1(9Z)); PG(18:0/19:1(9Z)); PGP(18:0/19:1(9Z)); PS(18:0/19:1(9Z)); Phosphate; Pyrophosphate; Stearoyl-CoA; Water; a holo-[acyl-carrier protein]

## References
PMID 17038190, PMID 28767643, PMID 8654980, PMID 10984043, PMID 19047519